One subsystem of faecalibacterium_taiwanense (brovolia/bacmodel), a genome-scale metabolic model of Faecalibacterium taiwanense: 82 reactions and 8 genes.

1. L-Leucine:2-oxoglutarate aminotransferase, EC 2.6.1.42
   2-Oxoglutarate + L-Leucine <=> L-Glutamate + 4MOP  (cytosol)
   Genes: scaffold4_size319973_276
   KEGG R01090; MetaNetX MNXR96229

2. L-Valine:2-oxoglutarate aminotransferase, EC 2.6.1.42
   2-Oxoglutarate + L-Valine <=> L-Glutamate + 3-Methyl-2-oxobutanoate  (cytosol)
   Genes: scaffold4_size319973_276
   KEGG R01214; MetaNetX MNXR96230

3. L-Isoleucine:2-oxoglutarate aminotransferase, EC 2.6.1.42
   2-Oxoglutarate + L-Isoleucine <=> L-Glutamate + 3MOP  (cytosol)
   Genes: scaffold4_size319973_276
   KEGG R02199; MetaNetX MNXR96228

4. Dodecanoyl-[acyl-carrier protein]:malonyl-CoA C-acyltransferase(decarboxylating, oxoacyl- and enoyl-reducing), EC 1.3.1.9
   H+ + NADH + (2E)-Dodecenoyl-[acp] => NAD + Dodecanoyl-ACP  (cytosol)
   Genes: scaffold2_size492260_162
   KEGG R04724; MetaNetX MNXR109080

5. dodecanoyl-[acyl-carrier-protein]:malonyl-[acyl-carrier-protein] C-acyltransferase (decarboxylating), EC 2.3.1.179, 2.3.1.41
   H+ + Dodecanoyl-ACP + Malonyl-acyl-carrierprotein- => CO2 + 3-oxotetradecanoyl-acp + ACP  (cytosol)
   Genes: scaffold2_size492260_158 or scaffold2_size492260_163
   KEGG R04726; MetaNetX MNXR109082

6. (3R)-3-Hydroxytetradecanoyl-[acyl-carrier-protein]:NADP+ oxidoreductase, EC 1.1.1.100
   NADP + HMA <=> H+ + NADPH + 3-oxotetradecanoyl-acp  (cytosol)
   Genes: scaffold2_size492260_159
   KEGG R04566; MetaNetX MNXR94944

7. Dodecanoyl-[acyl-carrier-protein] hydrolase, EC 3.1.2.21
   H2O + Dodecanoyl-ACP => H+ + ACP + ddca  (cytosol)
   Genes: scaffold2_size492260_375 or scaffold4_size319973_183 or scaffold4_size319973_290
   KEGG R04014; MetaNetX MNXR108591

8. (3R)-3-Hydroxybutanoyl-[acyl-carrier-protein] hydro-lyase, EC 4.2.1.59
   (R)-3-Hydroxybutanoyl-[acyl-carrier protein] => H2O + But-2-enoyl-[acyl-carrier protein]  (cytosol)
   KEGG R04428; MetaNetX MNXR94886

9. Butyryl-[acyl-carrier protein]:malonyl-CoA C-acyltransferase(decarboxylating, oxoacyl- and enoyl-reducing), EC 1.3.1.9
   H+ + NADH + But-2-enoyl-[acyl-carrier protein] => NAD + Butyryl-ACP  (cytosol)
   Genes: scaffold2_size492260_162
   KEGG R04429; MetaNetX MNXR108883

10. butyryl-[acyl-carrier protein]:malonyl-[acyl-carrier-protein] C-acyltransferase (decarboxylating), EC 2.3.1.179, 2.3.1.41
   H+ + Butyryl-ACP + Malonyl-acyl-carrierprotein- => CO2 + 3-Oxohexanoyl-[acp] + ACP  (cytosol)
   Genes: scaffold2_size492260_158 or scaffold2_size492260_163
   KEGG R04952; MetaNetX MNXR109245

11. (3R)-3-Hydroxyhexanoyl-[acyl-carrier-protein]:NADP+ oxidoreductase, EC 1.1.1.100
   NADP + D-3-Hydroxyhexanoyl-[acp] <=> H+ + NADPH + 3-Oxohexanoyl-[acp]  (cytosol)
   Genes: scaffold2_size492260_159
   KEGG R04953; MetaNetX MNXR94952

12. Butyryl-[acyl-carrier protein]:malonyl-CoA C-acyltransferase(decarboxylating, oxoacyl- and enoyl-reducing and thioester-hydrolysing), EC 1.3.1.10, 1.3.1.104, 1.3.1.39
   H+ + NADPH + But-2-enoyl-[acyl-carrier protein] => NADP + Butyryl-ACP  (cytosol)
   Genes: scaffold2_size492260_162
   KEGG R04430; MetaNetX MNXR108884

13. 3-hydroxyacyl-[acyl-carrier-protein] dehydratase (n-C4:0), EC 4.2.1.59
   (R)-3-Hydroxyacyl-[acyl-carrier protein] <=> H2O + But-2-enoyl-[acyl-carrier protein]  (cytosol)

14. (3R)-3-Hydroxybutanoyl-[acyl-carrier-protein] hydro-lyase, EC 4.2.1.59
   D-3-Hydroxyhexanoyl-[acp] <=> H2O + (2E)-Hexenoyl-[acp]  (cytosol)
   KEGG R04954; MetaNetX MNXR94887

15. Hexanoyl-[acyl-carrier protein]:malonyl-CoA C-acyltransferase(decarboxylating, oxoacyl- and enoyl-reducing), EC 1.3.1.9
   H+ + NADH + (2E)-Hexenoyl-[acp] => NAD + Hexanoyl-ACP  (cytosol)
   Genes: scaffold2_size492260_162
   KEGG R04955; MetaNetX MNXR109246

16. hexanoyl-[acyl-carrier protein]:malonyl-[acyl-carrier-protein] C-acyltransferase (decarboxylating), EC 2.3.1.179, 2.3.1.41
   H+ + Hexanoyl-ACP + Malonyl-acyl-carrierprotein- => CO2 + 3-oxooctanoyl-acp + ACP  (cytosol)
   Genes: scaffold2_size492260_158 or scaffold2_size492260_163
   KEGG R04957; MetaNetX MNXR109248

17. (3R)-3-Hydroxyoctanoyl-[acyl-carrier-protein]:NADP+ oxidoreductase, EC 1.1.1.100
   NADP + (R)-3-Hydroxyoctanoyl-[acyl-carrier protein] <=> H+ + NADPH + 3-oxooctanoyl-acp  (cytosol)
   Genes: scaffold2_size492260_159
   KEGG R04536; MetaNetX MNXR94953

18. Hexanoyl-[acyl-carrier protein]:oxoacyl- and enoyl-reducing and thioester-hydrolysing), EC 1.3.1.10, 1.3.1.104, 1.3.1.39
   H+ + NADPH + (2E)-Hexenoyl-[acp] => NADP + Hexanoyl-ACP  (cytosol)
   Genes: scaffold2_size492260_162
   KEGG R04956; MetaNetX MNXR109247

19. (3R)-3-Hydroxypalmitoyl-[acyl-carrier-protein] hydro-lyase, EC 4.2.1.59
   R-3-hydroxypalmitoyl-acyl-carrierprotein- <=> H2O + (2E)-Hexadecenoyl-[acp]  (cytosol)
   KEGG R04544; MetaNetX MNXR94881

20. Hexadecanoyl-[acyl-carrier protein]:malonyl-CoA C-acyltransferase(decarboxylating, oxoacyl- and enoyl-reducing), EC 1.3.1.9
   H+ + NADH + (2E)-Hexadecenoyl-[acp] => NAD + hexadecanoyl-acp  (cytosol)
   Genes: scaffold2_size492260_162
   KEGG R04969; MetaNetX MNXR109258

21. Hexadecanoyl-[acyl-carrier protein:malonyl-CoA C-acyltransferase(decarboxylating, oxoacyl- and enoyl-reducing and thioester-hydrolysing), EC 1.3.1.10, 1.3.1.104, 1.3.1.39
   H+ + NADPH + (2E)-Hexadecenoyl-[acp] => NADP + hexadecanoyl-acp  (cytosol)
   Genes: scaffold2_size492260_162
   KEGG R04970; MetaNetX MNXR109259

22. trans hexadecenoyl-[acp] reductase, EC 1.3.1.9
   H+ + NADH + (2E)-Hexadecenoyl-[acp] => NAD + Palmitoyl-ACP  (cytosol)
   Genes: scaffold2_size492260_162

23. trans hexadecenoyl-[acp] reductase (NADPH, B-specific), EC 1.3.1.10, 1.3.1.104, 1.3.1.39
   H+ + NADPH + (2E)-Hexadecenoyl-[acp] <=> NADP + Palmitoyl-ACP  (cytosol)
   Genes: scaffold2_size492260_162

24. (3R)-3-Hydroxybutanoyl-[acyl-carrier-protein] hydro-lyase, EC 4.2.1.59
   (R)-3-Hydroxyoctanoyl-[acyl-carrier protein] => H2O + (2E)-Octenoyl-[acp]  (cytosol)
   KEGG R04537; MetaNetX MNXR94888

25. Octanoyl-[acyl-carrier protein]:malonyl-CoA C-acyltransferase(decarboxylating, oxoacyl- and enoyl-reducing), EC 1.3.1.9
   H+ + NADH + (2E)-Octenoyl-[acp] => NAD + Octanoyl-ACP  (cytosol)
   Genes: scaffold2_size492260_162
   KEGG R04958; MetaNetX MNXR109249

26. Octanoyl-[acyl-carrier protein]:malonyl-[acyl-carrier-protein] C-acyltransferase (decarboxylating), EC 2.3.1.179, 2.3.1.41
   H+ + Octanoyl-ACP + Malonyl-acyl-carrierprotein- => CO2 + 3-oxodecanoyl-acp + ACP  (cytosol)
   Genes: scaffold2_size492260_158 or scaffold2_size492260_163
   KEGG R04960; MetaNetX MNXR109251

27. (3R)-3-Hydroxydecanoyl-[acyl-carrier-protein]:NADP+ oxidoreductase, EC 1.1.1.100
   H+ + NADPH + 3-oxodecanoyl-acp => NADP + (R)-3-Hydroxydecanoyl-[acyl-carrier protein]  (cytosol)
   Genes: scaffold2_size492260_159
   KEGG R04534; MetaNetX MNXR94941

28. (3R)-3-Hydroxybutanoyl-[acyl-carrier-protein] hydro-lyase, EC 4.2.1.59
   (R)-3-Hydroxydecanoyl-[acyl-carrier protein] <=> H2O + (2E)-Decenoyl-[acp]  (cytosol)
   KEGG R04535; MetaNetX MNXR94876

29. Decanoyl-[acyl-carrier protein]:malonyl-CoA C-acyltransferase(decarboxylating, oxoacyl- and enoyl-reducing), EC 1.3.1.9
   H+ + NADH + (2E)-Decenoyl-[acp] => NAD + Decanoyl-ACP  (cytosol)
   Genes: scaffold2_size492260_162
   KEGG R04961; MetaNetX MNXR109252

30. Decanoyl-[acyl-carrier protein]:malonyl-[acyl-carrier-protein] C-acyltransferase (decarboxylating), EC 2.3.1.179, 2.3.1.41
   H+ + Decanoyl-ACP + Malonyl-acyl-carrierprotein- => CO2 + 3-oxododecanoyl-acp + ACP  (cytosol)
   Genes: scaffold2_size492260_158 or scaffold2_size492260_163
   KEGG R04963; MetaNetX MNXR109254

31. (3R)-3-Hydroxydodecanoyl-[acyl-carrier-protein]:NADP+ oxidoreductase, EC 1.1.1.100
   NADP + D-3-Hydroxydodecanoyl-[acp] <=> H+ + NADPH + 3-oxododecanoyl-acp  (cytosol)
   Genes: scaffold2_size492260_159
   KEGG R04964; MetaNetX MNXR94942

32. Decanoyl-[acyl-carrier protein]:malonyl-CoA C-acyltransferase(decarboxylating, oxoacyl- and enoyl-reducing and thioester-hydrolysing), EC 1.3.1.10, 1.3.1.104, 1.3.1.39
   H+ + NADPH + (2E)-Decenoyl-[acp] => NADP + Decanoyl-ACP  (cytosol)
   Genes: scaffold2_size492260_162
   KEGG R04962; MetaNetX MNXR109253

33. Octanoyl-[acyl-carrier protein]:malonyl-CoA C-acyltransferase(decarboxylating, oxoacyl- and enoyl-reducing and thioester-hydrolysing), EC 1.3.1.10, 1.3.1.104, 1.3.1.39
   H+ + NADPH + (2E)-Octenoyl-[acp] => NADP + Octanoyl-ACP  (cytosol)
   Genes: scaffold2_size492260_162
   KEGG R04959; MetaNetX MNXR109250

34. (3R)-3-Hydroxypalmitoyl-[acyl-carrier-protein] hydro-lyase, EC 4.2.1.59
   HMA <=> H2O + (2E)-Tetradecenoyl-[acp]  (cytosol)
   KEGG R04568; MetaNetX MNXR94879

35. Tetradecanoyl-[acyl-carrier protein]:malonyl-CoA C-acyltransferase(decarboxylating, oxoacyl- and enoyl-reducing), EC 1.3.1.9
   H+ + NADH + (2E)-Tetradecenoyl-[acp] => NAD + Myristoyl-ACP  (cytosol)
   Genes: scaffold2_size492260_162
   KEGG R04966; MetaNetX MNXR109255

36. Tetradecanoyl-[acyl-carrier protein]:malonyl-[acyl-carrier-protein] C-acyltransferase (decarboxylating), EC 2.3.1.179, 2.3.1.41
   H+ + Myristoyl-ACP + Malonyl-acyl-carrierprotein- => CO2 + 3-oxohexadecanoyl-acp + ACP  (cytosol)
   Genes: scaffold2_size492260_158 or scaffold2_size492260_163
   KEGG R04968; MetaNetX MNXR109257

37. (3R)-3-Hydroxypalmitoyl-[acyl-carrier-protein]:NADP+ oxidoreductase, EC 1.1.1.100
   NADP + R-3-hydroxypalmitoyl-acyl-carrierprotein- <=> H+ + NADPH + 3-oxohexadecanoyl-acp  (cytosol)
   Genes: scaffold2_size492260_159
   KEGG R04543; MetaNetX MNXR94946

38. Tetradecanoyl-[acyl-carrier protein]:malonyl-CoA C-acyltransferase(decarboxylating, oxoacyl- and enoyl-reducing and thioester-hydrolysing), EC 1.3.1.10, 1.3.1.104, 1.3.1.39
   H+ + NADPH + (2E)-Tetradecenoyl-[acp] => NADP + Myristoyl-ACP  (cytosol)
   Genes: scaffold2_size492260_162
   KEGG R04967; MetaNetX MNXR109256

39. (3R)-3-Hydroxybutanoyl-[acyl-carrier protein]:NADP+ oxidoreductase, EC 1.1.1.100
   NADP + (R)-3-Hydroxybutanoyl-[acyl-carrier protein] <=> H+ + NADPH + Acetoacetyl-ACP  (cytosol)
   Genes: scaffold2_size492260_159
   KEGG R04533; MetaNetX MNXR94951

40. Acyl-[acyl-carrier-protein]:malonyl-[acyl-carrier-protein] C-acyltransferase (decarboxylating), EC 2.3.1.179, 2.3.1.41
   H+ + Malonyl-acyl-carrierprotein- + Acetyl-ACP => CO2 + Acetoacetyl-ACP + ACP  (cytosol)
   Genes: scaffold2_size492260_158 or scaffold2_size492260_163
   KEGG R04355; MetaNetX MNXR100912

41. Dodecanoyl-[acyl-carrier protein]: malonyl-CoA C-acyltransferase(decarboxylating, oxoacyl- and enoyl-reducing and thioester-hydrolysing), EC 1.3.1.10, 1.3.1.104, 1.3.1.39
   H+ + NADPH + (2E)-Dodecenoyl-[acp] => NADP + Dodecanoyl-ACP  (cytosol)
   Genes: scaffold2_size492260_162
   KEGG R04725; MetaNetX MNXR109081

42. 4-methyl-3-oxo-hexanoyl-ACP:NADP+ oxidoreductase, EC 1.1.1.100
   H+ + NADPH + 4-methyl-3-oxo-hexanoyl-ACP <=> NADP + 4-methyl-3-hydroxy-hexanoyl-ACP  (cytosol)
   Genes: scaffold2_size492260_159

43. 6-methyl-3-oxo-octanoyl-ACP:NADP+ oxidoreductase, EC 1.1.1.100
   H+ + NADPH + 6-methyl-3-oxo-octanoyl-ACP <=> NADP + 6-methyl-3-hydroxy-octanoyl-ACP  (cytosol)
   Genes: scaffold2_size492260_159

44. 8-methyl-3-oxo-decanoyl-ACP:NADP+ oxidoreductase, EC 1.1.1.100
   H+ + NADPH + 8-methyl-3-oxo-decanoyl-ACP <=> NADP + 8-methyl-3-hydroxy-decanoyl-ACP  (cytosol)
   Genes: scaffold2_size492260_159

45. 10-methyl-3-oxo-dodecanoyl-ACP:NADP+ oxidoreductase, EC 1.1.1.100
   H+ + NADPH + 10-methyl-3-oxo-dodecanoyl-ACP <=> NADP + 10-methyl-3-hydroxy-dodecanoyl-ACP  (cytosol)
   Genes: scaffold2_size492260_159

46. 12-methyl-3-oxo-tetra-decanoyl-ACP:NADP+ oxidoreductase, EC 1.1.1.100
   H+ + NADPH + 12-methyl-3-oxo-tetra-decanoyl-ACP <=> NADP + 12-methyl-3-hydroxy-tetra-decanoyl-ACP  (cytosol)
   Genes: scaffold2_size492260_159

47. 14-methyl-3-oxo-hexa-decanoyl-ACP:NADP+ oxidoreductase, EC 1.1.1.100
   H+ + NADPH + 14-methyl-3-oxo-hexa-decanoyl-ACP <=> NADP + 14-methyl-3-hydroxy-hexa-decanoyl-ACP  (cytosol)
   Genes: scaffold2_size492260_159

48. 5-methyl-3-oxo-hexanoyl-ACP:NADP+ oxidoreductase, EC 1.1.1.100
   H+ + NADPH + 5-methyl-3-oxo-hexanoyl-ACP <=> NADP + 5-methyl-3-hydroxy-hexanoyl-ACP  (cytosol)
   Genes: scaffold2_size492260_159

49. 7-methyl-3-oxo-octanoyl-ACP:NADP+ oxidoreductase, EC 1.1.1.100
   H+ + NADPH + 7-methyl-3-oxo-octanoyl-ACP <=> NADP + 7-methyl-3-hydroxy-octanoyl-ACP  (cytosol)
   Genes: scaffold2_size492260_159

50. 9-methyl-3-oxo-decanoyl-ACP:NADP+ oxidoreductase, EC 1.1.1.100
   H+ + NADPH + 9-methyl-3-oxo-decanoyl-ACP <=> NADP + 9-methyl-3-hydroxy-decanoyl-ACP  (cytosol)
   Genes: scaffold2_size492260_159

51. 11-methyl-3-oxo-dodecanoyl-ACP:NADP+ oxidoreductase, EC 1.1.1.100
   H+ + NADPH + 11-methyl-3-oxo-dodecanoyl-ACP <=> NADP + 11-methyl-3-hydroxy-dodecanoyl-ACP  (cytosol)
   Genes: scaffold2_size492260_159

52. 13-methyl-3-oxo-tetra-decanoyl-ACP:NADP+ oxidoreductase, EC 1.1.1.100
   H+ + NADPH + 13-methyl-3-oxo-tetra-decanoyl-ACP <=> NADP + 13-methyl-3-hydroxy-tetra-decanoyl-ACP  (cytosol)
   Genes: scaffold2_size492260_159

53. 15-methyl-3-oxo-hexa-decanoyl-ACP:NADP+ oxidoreductase, EC 1.1.1.100
   H+ + NADPH + 15-methyl-3-oxo-hexa-decanoyl-ACP <=> NADP + 15-methyl-3-hydroxy-hexa-decanoyl-ACP  (cytosol)
   Genes: scaffold2_size492260_159

54. 4-methyl-3-oxo-pentanoyl-ACP:NADP+ oxidoreductase, EC 1.1.1.100
   H+ + NADPH + 4-methyl-3-oxo-pentanoyl-ACP <=> NADP + 4-methyl-3-hydroxy-pentanoyl-ACP  (cytosol)
   Genes: scaffold2_size492260_159

55. 6-methyl-3-oxo-heptanoyl-ACP:NADP+ oxidoreductase, EC 1.1.1.100
   H+ + NADPH + 6-methyl-3-oxo-heptanoyl-ACP <=> NADP + 6-methyl-3-hydroxy-heptanoyl-ACP  (cytosol)
   Genes: scaffold2_size492260_159

56. 8-methyl-3-oxo-nonanoyl-ACP:NADP+ oxidoreductase, EC 1.1.1.100
   H+ + NADPH + 8-methyl-3-oxo-nonanoyl-ACP <=> NADP + 8-methyl-3-hydroxy-nonanoyl-ACP  (cytosol)
   Genes: scaffold2_size492260_159

57. 10-methyl-3-oxo-undecanoyl-ACP:NADP+ oxidoreductase, EC 1.1.1.100
   H+ + NADPH + 10-methyl-3-oxo-undecanoyl-ACP <=> NADP + 10-methyl-3-hydroxy-undecanoyl-ACP  (cytosol)
   Genes: scaffold2_size492260_159

58. 12-methyl-3-oxo-tridecanoyl-ACP:NADP+ oxidoreductase, EC 1.1.1.100
   H+ + NADPH + 12-methyl-3-oxo-tridecanoyl-ACP <=> NADP + 12-methyl-3-hydroxy-tridecanoyl-ACP  (cytosol)
   Genes: scaffold2_size492260_159

59. 14-methyl-3-oxo-pentadecanoyl-ACP:NADP+ oxidoreductase, EC 1.1.1.100
   H+ + NADPH + 14-methyl-3-oxo-pentadecanoyl-ACP <=> NADP + 14-methyl-3-hydroxy-pentadecanoyl-ACP  (cytosol)
   Genes: scaffold2_size492260_159

60. 3-Hydroxyoctodecanoyl-ACP:NADP+ oxidoreductase, EC 1.1.1.100
   H+ + NADPH + 3-Oxooctodecanoyl-ACP <=> NADP + 3-Hydroxyoctodecanoyl-ACP  (cytosol)
   Genes: scaffold2_size492260_159

61. acyl-[acyl-carrier-protein]:NAD+ oxidoreductase, EC 1.3.1.9
   H+ + NADH + trans-2,3-Dehydroacyl-[acyl-carrier protein] => NAD + Acyl-[acyl-carrier protein]  (cytosol)
   Genes: scaffold2_size492260_162
   KEGG R01403; MetaNetX MNXR106970

62. Acyl-[acyl-carrier protein]:NADP+ oxidoreductase (A-specific), EC 1.3.1.10, 1.3.1.104, 1.3.1.39
   H+ + NADPH + trans-2,3-Dehydroacyl-[acyl-carrier protein] => NADP + Acyl-[acyl-carrier protein]  (cytosol)
   Genes: scaffold2_size492260_162
   KEGG R01404; MetaNetX MNXR106971

63. (3R)-3-Hydroxypalmitoyl-[acyl-carrier protein] hydro-lyase, EC 4.2.1.59
   R-3-hydroxypalmitoyl-acyl-carrierprotein- <=> H2O + 2-Hexadecenoyl-[acyl-carrier protein]  (cytosol)

64. rxn07579, EC 1.3.1.9
   H+ + NADH + (2E)-Octadecenoyl-[acp] => NAD + Stearoyl-[acyl-carrier protein]  (cytosol)
   Genes: scaffold2_size492260_162
   KEGG R07765; MetaNetX MNXR111353

65. 3-oxoacyl-[acyl-carrier-protein] reductase (n-C12:1), EC 1.1.1.100
   H+ + NADPH + 3-oxo-cis-dodec-5-enoyl-[acyl-carrier protein] <=> NADP + (R)-3-hydroxy-cis-dodec-5-enoyl-[acyl-carrier protein]  (cytosol)
   Genes: scaffold2_size492260_159

66. 3-hydroxyacyl-[acyl-carrier-protein] dehydratase (n-C12:1), EC 4.2.1.59
   (R)-3-hydroxy-cis-dodec-5-enoyl-[acyl-carrier protein] => H2O + trans-3-cis-5-dodecenoyl-[acyl-carrier protein]  (cytosol)

67. enoyl-[acyl-carrier-protein] reductase (NADH) (n-C12:1), EC 1.3.1.9
   H+ + NADH + trans-3-cis-5-dodecenoyl-[acyl-carrier protein] <=> NAD + cis-dodec-5-enoyl-[acyl-carrier protein]  (cytosol)
   Genes: scaffold2_size492260_162

68. enoyl-[acyl-carrier-protein] reductase (NADPH) (n-C12:1), EC 1.3.1.10, 1.3.1.104, 1.3.1.39
   H+ + NADPH + trans-3-cis-5-dodecenoyl-[acyl-carrier protein] <=> NADP + cis-dodec-5-enoyl-[acyl-carrier protein]  (cytosol)
   Genes: scaffold2_size492260_162

69. 3-oxoacyl-[acyl-carrier-protein] reductase (n-C14:1), EC 1.1.1.100
   H+ + NADPH + 3-oxo-cis-myristol-7-eoyl-[acyl-carrier protein] <=> NADP + (R)-3-hydroxy-cis-myristol-7-eoyl-[acyl-carrier protein]  (cytosol)
   Genes: scaffold2_size492260_159

70. 3-hydroxyacyl-[acyl-carrier-protein] dehydratase (n-C14:1), EC 4.2.1.59
   (R)-3-hydroxy-cis-myristol-7-eoyl-[acyl-carrier protein] => H2O + trans-3-cis-7-myristoleoyl-[acyl-carrier protein]  (cytosol)

71. enoyl-[acyl-carrier-protein] reductase (NADH) (n-C14:1), EC 1.3.1.9
   H+ + NADH + trans-3-cis-7-myristoleoyl-[acyl-carrier protein] <=> NAD + Tetradecenoyl-ACP  (cytosol)
   Genes: scaffold2_size492260_162

72. enoyl-[acyl-carrier-protein] reductase (NADPH) (n-C14:1), EC 1.3.1.10, 1.3.1.104, 1.3.1.39
   H+ + NADPH + trans-3-cis-7-myristoleoyl-[acyl-carrier protein] <=> NADP + Tetradecenoyl-ACP  (cytosol)
   Genes: scaffold2_size492260_162

73. 3-oxoacyl-[acyl-carrier-protein] reductase (n-C16:1), EC 1.1.1.100
   H+ + NADPH + 3-oxo-cis-palm-9-eoyl-[acyl-carrier protein] <=> NADP + (R)-3-hydroxy-cis-palm-9-eoyl-[acyl-carrier protein]  (cytosol)
   Genes: scaffold2_size492260_159

74. 3-hydroxyacyl-[acyl-carrier-protein] dehydratase (n-C16:1), EC 4.2.1.59
   (R)-3-hydroxy-cis-palm-9-eoyl-[acyl-carrier protein] => H2O + trans-3-cis-9-palmitoleoyl-[acyl-carrier protein]  (cytosol)

75. enoyl-[acyl-carrier-protein] reductase (NADH) (n-C16:1), EC 1.3.1.9
   H+ + NADH + trans-3-cis-9-palmitoleoyl-[acyl-carrier protein] <=> NAD + Hexadecenoyl-ACP  (cytosol)
   Genes: scaffold2_size492260_162

76. enoyl-[acyl-carrier-protein] reductase (NADPH) (n-C16:1), EC 1.3.1.10, 1.3.1.104, 1.3.1.39
   H+ + NADPH + trans-3-cis-9-palmitoleoyl-[acyl-carrier protein] <=> NADP + Hexadecenoyl-ACP  (cytosol)
   Genes: scaffold2_size492260_162

77. 3-oxoacyl-[acyl-carrier-protein] reductase (n-C18:0), EC 1.1.1.100
   H+ + NADPH + 3-Oxooctadecanoyl-[acyl-carrier protein] <=> NADP + R-3-Hydroxyoctadecanoyl-acyl-carrierprotein-  (cytosol)
   Genes: scaffold2_size492260_159

78. 3-hydroxyacyl-[acyl-carrier-protein] dehydratase (n-C18:0), EC 4.2.1.59
   R-3-Hydroxyoctadecanoyl-acyl-carrierprotein- => H2O + trans-octadec-2-enoyl-[acyl-carrier protein]  (cytosol)
   KEGG R07764; MetaNetX MNXR94883

79. 3-oxoacyl-[acyl-carrier-protein] reductase (n-C18:1), EC 1.1.1.100
   H+ + NADPH + 3-oxo-cis-vacc-11-enoyl-[acyl-carrier protein] <=> NADP + (R)-3-hydroxy-cis-vacc-11-enoyl-[acyl-carrier protein]  (cytosol)
   Genes: scaffold2_size492260_159

80. 3-hydroxyacyl-[acyl-carrier-protein] dehydratase (n-C18:1), EC 4.2.1.59
   (R)-3-hydroxy-cis-vacc-11-enoyl-[acyl-carrier protein] => H2O + trans-3-cis-11-vacceoyl-[acyl-carrier protein]  (cytosol)

81. enoyl-[acyl-carrier-protein] reductase (NADH) (n-C18:1), EC 1.3.1.9
   H+ + NADH + trans-3-cis-11-vacceoyl-[acyl-carrier protein] <=> NAD + Octadecenoyl-ACP  (cytosol)
   Genes: scaffold2_size492260_162

82. enoyl-[acyl-carrier-protein] reductase (NADPH) (n-C18:1), EC 1.3.1.10, 1.3.1.104, 1.3.1.39
   H+ + NADPH + trans-3-cis-11-vacceoyl-[acyl-carrier protein] <=> NADP + Octadecenoyl-ACP  (cytosol)
   Genes: scaffold2_size492260_162

Genes: scaffold4_size319973_276, scaffold2_size492260_162, scaffold2_size492260_159, scaffold2_size492260_158, scaffold2_size492260_163, scaffold2_size492260_375, scaffold4_size319973_183, scaffold4_size319973_290

Subsystem: odd iso-branched-chain fatty acid biosynthesis